One subsystem of ML_bin_9_pep (JianfengLiu1/Biohydrogen_GEMs_iMeta), a genome-scale metabolic model of an organism or community that the file does not name: 4 reactions and 2 genes.
The model file names no subsystems; reactions are grouped by the subsystem or pathway that their identifiers have in BiGG, VMH, KEGG or MetaCyc, so a group may be only a fragment of its pathway.

1. Diacylglycerol kinase (n-C16:0), EC 2.7.1.107
   1,2-Diacyl-sn-glycerol (dihexadecanoyl, n-C16:0) + ATP → ADP + H+ + 1,2-dihexadecanoyl-sn-glycerol 3-phosphate  (cytosol)
   Genes: ML_bin_9_GM001544

2. Glycerol 3 phosphate dehydrogenase  NAD, EC 1.1.1.8, 1.1.1.94
   Dihydroxyacetone phosphate + H+ + NADH ⇌ Glycerol 3-phosphate + NAD+  (cytosol)
   Genes: ML_bin_9_GM001404

3. Phosphatidate phosphatase (periplasmic, n-C16:0), EC 3.1.3.4
   H2O + 1,2-dihexadecanoyl-sn-glycerol 3-phosphate → 1,2-Diacyl-sn-glycerol (dihexadecanoyl, n-C16:0) + Phosphate  (periplasm)

4. Sulfite reductase
   5 H+ + 3 NADH + Sulfite → 3 H2O + Hydrogen sulfide + 3 NAD+  (cytosol)

Genes: ML_bin_9_GM001544, ML_bin_9_GM001404

Subsystem: Glycerophospholipid metabolism